cl2-3a_transposed_filled_constrained (YahyaFarooqi/AntiGEM): Glycolysis / Gluconeogenesis
Organism: Bacillus subtilis subsp. subtilis str. 168
10 reactions and 14 genes.
The model file names no subsystems; reactions are grouped by the subsystem or pathway that their identifiers have in BiGG, VMH, KEGG or MetaCyc, so a group may be only a fragment of its pathway.

- D-Glucose 6-phosphate → D-Fructose 6-phosphate in the cytosol. Glucose-6-phosphate isomerase (EC 5.3.1.9), encoded by pgi [BSU31350].
- ATP + D-Fructose 6-phosphate → ADP + D-Fructose 1,6-bisphosphate + H+ in the cytosol. Phosphofructokinase (EC 2.7.1.11), encoded by pfkA [BSU29190].
- D-Fructose 1,6-bisphosphate → Dihydroxyacetone phosphate + Glyceraldehyde 3-phosphate in the cytosol. Fructose-bisphosphate aldolase (EC 4.1.2.13), encoded by iolJ [BSU39670] or fbaA [BSU37120].
- Dihydroxyacetone phosphate → Glyceraldehyde 3-phosphate in the cytosol. Triose-phosphate isomerase (EC 5.3.1.1), encoded by tpiA [BSU33920].
- Glyceraldehyde 3-phosphate + Nicotinamide adenine dinucleotide + Phosphate → 3-Phospho-D-glyceroyl phosphate + H+ + Nicotinamide adenine dinucleotide - reduced in the cytosol. Glyceraldehyde-3-phosphate dehydrogenase (EC 1.2.1.12, 1.2.1.59), encoded by gapA [BSU33940].
- 3-Phospho-D-glyceroyl phosphate + ADP → 3-Phospho-D-glycerate + ATP in the cytosol. Phosphoglycerate kinase (EC 2.7.2.3), encoded by pgk [BSU33930].
- 3-Phospho-D-glycerate → D-Glycerate 2-phosphate in the cytosol. Phosphoglycerate mutase (EC 5.4.2.1, 5.4.2.11, 5.4.2.12), encoded by pgm [BSU33910].
- D-Glycerate 2-phosphate → H2O + Phosphoenolpyruvate in the cytosol. Enolase (EC 4.2.1.11), encoded by eno [BSU33900].
- ADP + H+ + Phosphoenolpyruvate → ATP + Pyruvate in the cytosol. Pyruvate kinase (EC 2.7.1.40), encoded by pyk [BSU29180].
- Coenzyme A + Nicotinamide adenine dinucleotide + Pyruvate → Acetyl-CoA + CO2 + Nicotinamide adenine dinucleotide - reduced in the cytosol. Pyruvate dehydrogenase (EC 1.8.1.4, 1.2.1.51, 1.2.4.1, 2.3.1.12), encoded by pdhA [BSU14580] and pdhB [BSU14590] and pdhC [BSU14600] and pdhD [BSU14610].

Genes: iolJ, fbaA, gapA, eno, pgi, pyk, tpiA, pdhA, pdhB, pdhC, pdhD, pfkA, pgk, pgm